One subsystem of Model Exported from COBRA Toolbox (emilpaulitz/PCM), a genome-scale metabolic model of Arabidopsis thaliana: 6 reactions and 4 genes.

- Geranylgeranyl_diphosphate + Homogentisate => CO2, carbon dioxide + Diphosphate, Pyrophosphate + 6-Geranylgeranyl-2-methylbenzene-1,4-diol in the chloroplast. geranylgeranyl-diphosphate:homogentisate geranylgeranyltransferase (EC 2.5.1.116), encoded by Os06g0646900. Rhea 38003, 38004; KEGG R10708; MetaNetX MNXR114027. Imported from aragem model, gpr from Uniprot
- S-Adenosylmethionine + 6-Geranylgeranyl-2-methylbenzene-1,4-diol <=> Adenosylhomocysteine + H+, proton + 6-Geranylgeranyl-2,3-dimethylbenzene-1,4-diol in the chloroplast. S-adenosyl-L-methionine:6-geranylgeranyl-2-methylbenzene-1,4-diol C3-methyltransferase (EC 2.1.1.295), encoded by APG1. Rhea 38007, 38008; KEGG R10710; MetaNetX MNXR114029.
- S-Adenosylmethionine + gamma-Tocotrienol <=> Adenosylhomocysteine + H+, proton + alpha-Tocotrienol in the chloroplast. S-adenosyl-L-methionine:gamma-tocotrienol 5-O-methyltransferase (EC 2.1.1.95), encoded by G-TMT. Rhea 38095, 38096; KEGG R10491; MetaNetX MNXR113827.
- S-Adenosylmethionine + delta-Tocotrienol <=> Adenosylhomocysteine + H+, proton + beta-Tocotrienol in the chloroplast. S-adenosyl-L-methionine:delta-tocotrienol 5-O-methyltransferase (EC 2.1.1.95), encoded by G-TMT. Rhea 38091, 38092; KEGG R10492; MetaNetX MNXR113828.
- gamma-Tocotrienol <=> 6-Geranylgeranyl-2,3-dimethylbenzene-1,4-diol in the chloroplast. gamma-tocotrienol lyase (decyclizing) (EC 5.5.1.24), encoded by VTE1. Rhea 38023, 38024; KEGG R10624; MetaNetX MNXR113948.
- delta-Tocotrienol <=> 6-Geranylgeranyl-2-methylbenzene-1,4-diol in the chloroplast. delta-tocotrienol lyase (decyclizing) (EC 5.5.1.24), encoded by VTE1. Rhea 38015, 38016; KEGG R10623; MetaNetX MNXR113947.

Genes: Os06g0646900, APG1, VTE1, G-TMT

Subsystem: MetaCyc:vitamin E biosynthesis (tocotrienols)